# Biotin metabolism - Novosphingobium sp. Gsoil 351
KEGG pathway nog00780
Organism: Novosphingobium sp. Gsoil 351 (Prokaryotes > Bacteria > Alphaproteobacteria > Novosphingobium)
Projected from a reference pathway through KEGG orthologs, so not all of it need apply to this organism.
Only part of this genome's gene assignments is listed here.
Class: Metabolism > Metabolism of cofactors and vitamins

[Pimeloyl-ACP biosynthesis, BioC-BioH pathway, malonyl-ACP => pimeloyl-ACP (module M00572, partly present)]
1. Malonyl-[acyl-carrier protein] => Malonyl-[acp] methyl ester. Reaction R09543.
2. Malonyl-[acp] methyl ester => 3-Ketoglutaryl-[acp] methyl ester. Malonyl-[acp] methyl ester + Malonyl-[acyl-carrier protein] <=> 3-Ketoglutaryl-[acp] methyl ester + CO2 + Acyl-carrier protein (R10115, EC 2.3.1.179). Catalysed by 3-oxoacyl-[acyl-carrier-protein] synthase II: fabF (GKE62_14675).
3. 3-Ketoglutaryl-[acp] methyl ester => 3-Hydroxyglutaryl-[acp] methyl ester. 3-Ketoglutaryl-[acp] methyl ester + NADPH + H+ <=> 3-Hydroxyglutaryl-[acp] methyl ester + NADP+ (R10116, EC 1.1.1.100). Catalysed by 3-oxoacyl-[acyl-carrier protein] reductase: GKE62_01325, GKE62_15400, GKE62_15675.
4. 3-Hydroxyglutaryl-[acp] methyl ester => Enoylglutaryl-[acp] methyl ester. 3-Hydroxyglutaryl-[acp] methyl ester <=> Enoylglutaryl-[acp] methyl ester + H2O (R10117, EC 4.2.1.59). Catalysed by 3-hydroxyacyl-[acyl-carrier-protein] dehydratase: fabZ (GKE62_17235).
5. Enoylglutaryl-[acp] methyl ester => Glutaryl-[acp] methyl ester. Enoylglutaryl-[acp] methyl ester + NADPH + H+ <=> Glutaryl-[acp] methyl ester + NADP+ (R10118, EC 1.3.1.10). Catalysed by enoyl-[acyl-carrier protein] reductase I: GKE62_10700.
6. Glutaryl-[acp] methyl ester => 3-Ketopimeloyl-[acp] methyl ester. Glutaryl-[acp] methyl ester + Malonyl-[acyl-carrier protein] <=> 3-Ketopimeloyl-[acp] methyl ester + CO2 + Acyl-carrier protein (R10119, EC 2.3.1.179). Catalysed by 3-oxoacyl-[acyl-carrier-protein] synthase II: fabF.
7. 3-Ketopimeloyl-[acp] methyl ester => 3-Hydroxypimeloyl-[acp] methyl ester. 3-Ketopimeloyl-[acp] methyl ester + NADPH + H+ <=> 3-Hydroxypimeloyl-[acp] methyl ester + NADP+ (R10120, EC 1.1.1.100). Catalysed by 3-oxoacyl-[acyl-carrier protein] reductase: GKE62_01325, GKE62_15400, GKE62_15675.
8. 3-Hydroxypimeloyl-[acp] methyl ester => Enoylpimeloyl-[acp] methyl ester. 3-Hydroxypimeloyl-[acp] methyl ester <=> Enoylpimeloyl-[acp] methyl ester + H2O (R10121, EC 4.2.1.59). Catalysed by 3-hydroxyacyl-[acyl-carrier-protein] dehydratase: fabZ.
9. Enoylpimeloyl-[acp] methyl ester => Pimeloyl-[acyl-carrier protein] methyl ester. Enoylpimeloyl-[acp] methyl ester + NADPH + H+ <=> Pimeloyl-[acyl-carrier protein] methyl ester + NADP+ (R10122, EC 1.3.1.10). Catalysed by enoyl-[acyl-carrier protein] reductase I: GKE62_10700.
10. Pimeloyl-[acyl-carrier protein] methyl ester => Pimeloyl-[acyl-carrier protein]. Reaction R09725.

[Biotin biosynthesis, pimeloyl-ACP/CoA => biotin (module M00123, partly present)]
1. Pimeloyl-[acyl-carrier protein] => 8-Amino-7-oxononanoate. Pimeloyl-[acyl-carrier protein] + L-Alanine <=> 8-Amino-7-oxononanoate + Acyl-carrier protein + CO2 (R10124, EC 2.3.1.47). Catalysed by 8-amino-7-oxononanoate synthase: GKE62_13800, GKE62_15500.
2. New starting compound: Pimeloyl-CoA => 8-Amino-7-oxononanoate. Pimeloyl-CoA + L-Alanine <=> 8-Amino-7-oxononanoate + CoA + CO2 (R03210, EC 2.3.1.47). Catalysed by 8-amino-7-oxononanoate synthase: GKE62_13800, GKE62_15500.
3. 8-Amino-7-oxononanoate => 7,8-Diaminononanoate. S-Adenosyl-L-methionine + 8-Amino-7-oxononanoate <=> S-Adenosyl-4-methylthio-2-oxobutanoate + 7,8-Diaminononanoate (R03231, EC 2.6.1.62). Catalysed by adenosylmethionine---8-amino-7-oxononanoate aminotransferase: GKE62_15510.
4. 7,8-Diaminononanoate => Dethiobiotin. Reaction R03182.
5. Dethiobiotin => Biotin. Dethiobiotin + Sulfur donor + 2 S-Adenosyl-L-methionine + 2 e- + 2 H+ <=> Biotin + 2 L-Methionine + 2 5'-Deoxyadenosine (R01078, EC 2.8.1.6). Catalysed by biotin synthase: bioB (GKE62_03350), bioB (GKE62_07835).

[Further reactions]
  Biotin => Biotinyl-5'-AMP. ATP + Biotin <=> Diphosphate + Biotinyl-5'-AMP (R01074, EC 6.3.4.15). Catalysed by BirA family transcriptional regulator, biotin operon repressor / biotin---[acetyl-CoA-carboxylase] ligase: GKE62_04580.
  Biotinyl-5'-AMP => Holo-[carboxylase]. Biotinyl-5'-AMP + Apo-[carboxylase] <=> AMP + Holo-[carboxylase] (R05145, EC 6.3.4.15). Catalysed by BirA family transcriptional regulator, biotin operon repressor / biotin---[acetyl-CoA-carboxylase] ligase: GKE62_04580.
